Path2Models BMID000000140902: Sulfur metabolism
Organism: Halorhabdus utahensis (strain DSM 12940 / JCM 11049 / AX-2)
5 reactions and 11 genes.
The model assigns no subsystems; reactions are grouped by the KEGG pathway of their KEGG reaction, so a group may be only a fragment of its pathway. Arrows are two-way because the pipeline did not curate directions.

1. O3-acetyl-L-serine:hydrogen-sulfide 2-amino-2-carboxyethyltransferase, EC 2.5.1.47, 2.5.1.49, 2.5.1.65, 4.2.99.8
   acetate + L-cysteine zwitterion ⇌ O-acetyl-L-serine zwitterion + hydrogen sulfide  (intracellular)
   Genes: HUTA_RS02510 [Huta_0509] or HUTA_RS04565 [Huta_0932] or cysK [Huta_2712] or MetaCyc_GH3V_516_MONOMER or MetaCyc_GH3V_2758_MONOMER

2. acetyl-CoA:L-serine O-acetyltransferase, EC 2.3.1.30
   CoA + O-acetyl-L-serine zwitterion ⇌ acetyl-CoA(4-) + L-serine  (intracellular)
   Genes: cysE [Huta_0292] or MetaCyc_GH3V_296_MONOMER

3. O4-succinyl-L-homoserine:hydrogen sulfide S-(3-amino-3-carboxypropyl)transferase, EC 2.5.1.-, 2.5.1.48, 4.2.99.9
   O-succinyl-L-homoserinate(1-) + hydrogen sulfide ⇌ homocysteine zwitterion + succinate(2-)  (intracellular)
   Genes: HUTA_RS04570 [Huta_0933]

4. adenosine 3',5'-bisphosphate,sulfite:oxidized-thioredoxin oxidoreductase (3'-phosphoadenosine-5'-phosphosulfate -forming), EC 1.8.4.8
   H(+) + thioredoxin disulfide + adenosine 3',5'-bisphosphate + HSO(3)(-) ⇌ thioredoxin + 3'-phosphoadenosine-5'-phosphosulfate  (intracellular)
   Genes: HUTA_RS04345 [Huta_0887] or MetaCyc_GH3V_900_MONOMER

5. ATP:sulfate adenylyltransferase, EC 2.7.7.4
   H(+) + ATP + sulfate ⇌ diphosphate(3-) + adenosine 5'-phosphosulfate  (intracellular)
   Genes: MetaCyc_GH3V_824_MONOMER